Glyoxylate Metabolism in an organism or community that the file does not name
Subsystem of SRR9274939.asm1 (Gibbons-Lab/2021_microbiome_course_data), a genome-scale metabolic model of an organism or community that the file does not name. It holds 4 reactions and 3 genes.
The model file names no subsystems; reactions are grouped by the subsystem or pathway that their identifiers have in BiGG, VMH, KEGG or MetaCyc, so a group may be only a fragment of its pathway.

- Dehydroglycine + H2O + H+ => Glyoxylate + Ammonium in the cytosol. Dehydroglycine Hydratase, spontaneous (no gene).
- Glyoxylate + H+ + NADH => Glycolate + NAD+ in the cytosol. Glycolate dehydrogenase (NAD) (EC 1.1.1.26, 1.1.1.29, 1.1.1.79), encoded by k141_26_138 or k141_56_24.
- Glyoxylate + H+ + NADPH => Glycolate + NADP+ in the cytosol. Glycolate dehydrogenase (NADP) (EC 1.1.1.79), encoded by k141_26_138.
- ATP + (R)-Glycerate => 3-Phospho-D-glycerate + ADP + H+ in the cytosol. Glycerate kinase (EC 2.7.1.31), encoded by k141_38_95.